939_or_mb1_mdr_rdr_dp_mb2_lib_bz_fix (JorgeAEP/JorgeEspejel_MasterThesis): Glycerolipid metabolism
Organism: an organism or community that the file does not name
3 reactions and 7 genes.
The model file names no subsystems; reactions are grouped by the subsystem or pathway that their identifiers have in BiGG, VMH, KEGG or MetaCyc, so a group may be only a fragment of its pathway.

reaction | equation | compartment | EC | gene rule | PMID
Alcohol dehydrogenase  glycerol  NADP | D-Glyceraldehyde + H+ + NADPH <=> Glycerol + NADP+ | cytosol | 1.1.1.2, 1.1.1.21, 1.1.1.372, 1.1.1.72 | GFFONJ_00708 or GFFONJ_03416 or GFFONJ_04207 | -
Dihydroxyacetone kinase | ATP + Dihydroxyacetone => ADP + Dihydroxyacetone phosphate + H+ | cytosol | 2.7.1.29 | GFFONJ_04208 | -
D-Glyceraldehyde dehydrogenase | D-Glyceraldehyde + H2O + NAD+ => (R)-Glycerate + 2 H+ + NADH | cytosol | 1.2.1.3 | GFFONJ_00524 or GFFONJ_02034 or GFFONJ_02896 | -

Genes: GFFONJ_00708, GFFONJ_03416, GFFONJ_04207, GFFONJ_04208, GFFONJ_00524, GFFONJ_02034, GFFONJ_02896